One subsystem of Skeletal Muscle ['T1(81429)'] (ACabbia/tissueModels-distance), a genome-scale metabolic model of an organism or community that the file does not name: 59 reactions and 21 genes.
The model file names no subsystems; reactions are grouped by the subsystem or pathway that their identifiers have in BiGG, VMH, KEGG or MetaCyc, so a group may be only a fragment of its pathway.

1. beta-N-acetylglucosaminylglycopeptide beta-1,4-galactosyltransferase, Golgi
   Core 4 + 2 UDP-D-galactose(2-) => 2 proton + keratan sulfate II (core 4-linked) biosynthesis, precursor 1 + 2 UDP(3-)  (Golgi apparatus)
   Genes: HGNC:924 or HGNC:925 or HGNC:926 or HGNC:928

2. beta-galactoside alpha-2,3-sialyltransferase
   CMP-N-acetyl-beta-neuraminate(2-) + keratan sulfate II (core 4-linked) biosynthesis, precursor 1 => CMP(2-) + proton + keratan sulfate II (core 4-linked) boisynthesis, precursor 2  (Golgi apparatus)
   Genes: HGNC:10862 or HGNC:10863 or HGNC:10864

3. N-acetyllactosaminide beta-1,3-N-acetylglucosaminyltransferase, Golgi apparatus
   keratan sulfate II (core 4-linked) boisynthesis, precursor 2 + UDP-N-acetyl-alpha-D-glucosamine(2-) => proton + keratan sulfate II (core 4-linked) biosynthesis, precursor 3 + UDP(3-)  (Golgi apparatus)
   Genes: HGNC:15683 or HGNC:15629 or HGNC:15685 or HGNC:21727 or HGNC:24139 or HGNC:18811 or HGNC:24139 or HGNC:15629 or HGNC:13528

4. beta-N-acetylglucosaminylglycopeptide beta-1,4-galactosyltransferase, Golgi
   keratan sulfate II (core 4-linked) biosynthesis, precursor 3 + UDP-D-galactose(2-) => proton + keratan sulfate II (core 4-linked) biosynthesis, precursor 4 + UDP(3-)  (Golgi apparatus)
   Genes: HGNC:924 or HGNC:925 or HGNC:926 or HGNC:928

5. N-acetyllactosaminide beta-1,3-N-acetylglucosaminyltransferase, Golgi apparatus
   keratan sulfate II (core 4-linked) biosynthesis, precursor 4 + UDP-N-acetyl-alpha-D-glucosamine(2-) => proton + keratan sulfate II (core 4-linked) biosynthesis, precursor 5 + UDP(3-)  (Golgi apparatus)
   Genes: HGNC:15629 or HGNC:15685 or HGNC:15629 or HGNC:24139 or HGNC:18811 or HGNC:24139 or HGNC:21727 or HGNC:15683 or HGNC:13528

6. galactose/N-acetylglucosamine 6-O-sulfotransferase, Golgi apparatus
   keratan sulfate II (core 4-linked) biosynthesis, precursor 5 + 3'-phosphonato-5'-adenylyl sulfate(4-) => proton + keratan sulfate II (core 4-linked) biosynthesis, precursor 6 + adenosine 3',5'-bismonophosphate(4-)  (Golgi apparatus)
   Genes: HGNC:1970 or HGNC:1972 or HGNC:1973 or HGNC:6938

7. beta-N-acetylglucosaminylglycopeptide beta-1,4-galactosyltransferase, Golgi
   keratan sulfate II (core 4-linked) biosynthesis, precursor 6 + UDP-D-galactose(2-) => proton + keratan sulfate II (core 4-linked) biosynthesis, precursor 7 + UDP(3-)  (Golgi apparatus)
   Genes: HGNC:924 or HGNC:925 or HGNC:926 or HGNC:928

8. N-acetyllactosaminide beta-1,3-N-acetylglucosaminyltransferase, Golgi apparatus
   keratan sulfate II (core 4-linked) biosynthesis, precursor 7 + UDP-N-acetyl-alpha-D-glucosamine(2-) => proton + keratan sulfate II (core 4-linked) biosynthesis, precursor 8 + UDP(3-)  (Golgi apparatus)
   Genes: HGNC:15629 or HGNC:15685 or HGNC:15629 or HGNC:24139 or HGNC:18811 or HGNC:24139 or HGNC:21727 or HGNC:15683 or HGNC:13528

9. galactose/N-acetylglucosamine 6-O-sulfotransferase, Golgi apparatus
   keratan sulfate II (core 4-linked) biosynthesis, precursor 8 + 3'-phosphonato-5'-adenylyl sulfate(4-) => proton + keratan sulfate II (core 4-linked) biosynthesis, precursor 9 + adenosine 3',5'-bismonophosphate(4-)  (Golgi apparatus)
   Genes: HGNC:1970 or HGNC:1972 or HGNC:1973 or HGNC:6938

10. beta-N-acetylglucosaminylglycopeptide beta-1,4-galactosyltransferase, Golgi
   keratan sulfate II (core 4-linked) biosynthesis, precursor 9 + UDP-D-galactose(2-) => proton + keratan sulfate II (core 4-linked) biosynthesis, precursor 10 + UDP(3-)  (Golgi apparatus)
   Genes: HGNC:924 or HGNC:925 or HGNC:926 or HGNC:928

11. galactose/N-acetylglucosamine 6-O-sulfotransferase, Golgi apparatus
   keratan sulfate II (core 4-linked) biosynthesis, precursor 10 + 3'-phosphonato-5'-adenylyl sulfate(4-) => proton + keratan sulfate II (core 4-linked) + adenosine 3',5'-bismonophosphate(4-)  (Golgi apparatus)
   Genes: HGNC:1969 or HGNC:1971

12. beta-galactoside alpha-2,3-sialyltransferase (core 2)
   CMP-N-acetyl-beta-neuraminate(2-) + Core 2 => CMP(2-) + proton + keratan sulfate II (core 2-linked) biosynthesis, precursor 1  (Golgi apparatus)
   Genes: HGNC:10862 or HGNC:10863 or HGNC:10864

13. beta-N-acetylglucosaminylglycopeptide beta-1,4-galactosyltransferase, Golgi
   keratan sulfate II (core 2-linked) biosynthesis, precursor 1 + UDP-D-galactose(2-) => proton + keratan sulfate II (core 2-linked) biosynthesis, precursor 2 + UDP(3-)  (Golgi apparatus)
   Genes: HGNC:924 or HGNC:925 or HGNC:926 or HGNC:928

14. N-acetyllactosaminide beta-1,3-N-acetylglucosaminyltransferase, Golgi apparatus
   keratan sulfate II (core 2-linked) biosynthesis, precursor 2 + UDP-N-acetyl-alpha-D-glucosamine(2-) => proton + keratan sulfate II (core 2-linked) biosynthesis, precursor 3 + UDP(3-)  (Golgi apparatus)
   Genes: HGNC:15685 or HGNC:15629 or HGNC:18811 or HGNC:24139 or HGNC:24139 or HGNC:21727 or HGNC:13528 or HGNC:15629 or HGNC:15683

15. beta-N-acetylglucosaminylglycopeptide beta-1,4-galactosyltransferase, Golgi
   keratan sulfate II (core 2-linked) biosynthesis, precursor 3 + UDP-D-galactose(2-) => proton + keratan sulfate II (core 2-linked) biosynthesis, precursor 4 + UDP(3-)  (Golgi apparatus)
   Genes: HGNC:924 or HGNC:925 or HGNC:926 or HGNC:928

16. N-acetyllactosaminide beta-1,3-N-acetylglucosaminyltransferase, Golgi apparatus
   keratan sulfate II (core 2-linked) biosynthesis, precursor 4 + UDP-N-acetyl-alpha-D-glucosamine(2-) => proton + keratan sulfate II (core 2-linked) biosynthesis, precursor 5 + UDP(3-)  (Golgi apparatus)
   Genes: HGNC:15683 or HGNC:24139 or HGNC:15685 or HGNC:21727 or HGNC:24139 or HGNC:18811 or HGNC:13528 or HGNC:15629 or HGNC:15629

17. galactose/N-acetylglucosamine 6-O-sulfotransferase, Golgi apparatus
   keratan sulfate II (core 2-linked) biosynthesis, precursor 5 + 3'-phosphonato-5'-adenylyl sulfate(4-) => proton + keratan sulfate II (core 2-linked) biosynthesis, precursor 6 + adenosine 3',5'-bismonophosphate(4-)  (Golgi apparatus)
   Genes: HGNC:1970 or HGNC:1972 or HGNC:1973 or HGNC:6938

18. beta-N-acetylglucosaminylglycopeptide beta-1,4-galactosyltransferase, Golgi
   keratan sulfate II (core 2-linked) biosynthesis, precursor 6 + UDP-D-galactose(2-) => proton + keratan sulfate II (core 2-linked) biosynthesis, precursor 7 + UDP(3-)  (Golgi apparatus)
   Genes: HGNC:924 or HGNC:925 or HGNC:926 or HGNC:928

19. N-acetyllactosaminide beta-1,3-N-acetylglucosaminyltransferase, Golgi apparatus
   keratan sulfate II (core 2-linked) biosynthesis, precursor 7 + UDP-N-acetyl-alpha-D-glucosamine(2-) => proton + keratan sulfate II (core 2-linked) biosynthesis, precursor 8 + UDP(3-)  (Golgi apparatus)
   Genes: HGNC:13528 or HGNC:15685 or HGNC:24139 or HGNC:15629 or HGNC:15683 or HGNC:24139 or HGNC:15629 or HGNC:18811 or HGNC:21727

20. galactose/N-acetylglucosamine 6-O-sulfotransferase, Golgi apparatus
   keratan sulfate II (core 2-linked) biosynthesis, precursor 8 + 3'-phosphonato-5'-adenylyl sulfate(4-) => proton + keratan sulfate II (core 2-linked) biosynthesis, precursor 9 + adenosine 3',5'-bismonophosphate(4-)  (Golgi apparatus)
   Genes: HGNC:1970 or HGNC:1972 or HGNC:1973 or HGNC:6938

21. beta-N-acetylglucosaminylglycopeptide beta-1,4-galactosyltransferase, Golgi
   keratan sulfate II (core 2-linked) biosynthesis, precursor 9 + UDP-D-galactose(2-) => proton + keratan sulfate II (core 2-linked) biosynthesis, precursor 10 + UDP(3-)  (Golgi apparatus)
   Genes: HGNC:924 or HGNC:925 or HGNC:926 or HGNC:928

22. galactose/N-acetylglucosamine 6-O-sulfotransferase, Golgi apparatus
   keratan sulfate II (core 2-linked) biosynthesis, precursor 10 + 3'-phosphonato-5'-adenylyl sulfate(4-) => proton + keratan sulfate II (core 2-linked) + adenosine 3',5'-bismonophosphate(4-)  (Golgi apparatus)
   Genes: HGNC:1969 or HGNC:1971

23. beta-galactoside alpha-2,3-sialyltransferase (complex N-glycan)
   CMP-N-acetyl-beta-neuraminate(2-) + {[galactosyl-(1,4)-N-Acetyl-glucosaminyl-(1,2)-mannosyl-(1,3)-],[N-acetyl-glucosaminyl-(1,2)-mannosyl-(1,6)-]mannosyl-(1,4)-N-acetyl-glucosaminyl-(1,4)-[fucosyl-(1,6)]-N-acetyl-glucosaminyl}asparagine => CMP(2-) + proton + keratan sulfate I biosynthesis, precursor 1  (Golgi apparatus)
   Genes: HGNC:10866

24. N-acetyllactosaminide beta-1,3-N-acetylglucosaminyltransferase, Golgi apparatus
   keratan sulfate I biosynthesis, precursor 1 + UDP-N-acetyl-alpha-D-glucosamine(2-) => proton + keratan sulfate I biosynthesis, precursor 2 + UDP(3-)  (Golgi apparatus)
   Genes: HGNC:15685 or HGNC:15629 or HGNC:18811 or HGNC:13528 or HGNC:24139 or HGNC:21727 or HGNC:24139 or HGNC:15629 or HGNC:15683

25. beta-N-acetylglucosaminylglycopeptide beta-1,4-galactosyltransferase, Golgi
   keratan sulfate I biosynthesis, precursor 2 + UDP-D-galactose(2-) => proton + keratan sulfate I biosynthesis, precursor 3 + UDP(3-)  (Golgi apparatus)
   Genes: HGNC:924 or HGNC:925 or HGNC:926 or HGNC:928

26. N-acetyllactosaminide beta-1,3-N-acetylglucosaminyltransferase, Golgi apparatus
   keratan sulfate I biosynthesis, precursor 3 + UDP-N-acetyl-alpha-D-glucosamine(2-) => proton + keratan sulfate I biosynthesis, precursor 4 + UDP(3-)  (Golgi apparatus)
   Genes: HGNC:15683 or HGNC:24139 or HGNC:15685 or HGNC:21727 or HGNC:24139 or HGNC:18811 or HGNC:13528 or HGNC:15629 or HGNC:15629

27. galactose/N-acetylglucosamine 6-O-sulfotransferase, Golgi apparatus
   keratan sulfate I biosynthesis, precursor 4 + 3'-phosphonato-5'-adenylyl sulfate(4-) => proton + keratan sulfate I biosynthesis, precursor 5 + adenosine 3',5'-bismonophosphate(4-)  (Golgi apparatus)
   Genes: HGNC:1970 or HGNC:1972 or HGNC:1973 or HGNC:6938

28. beta-N-acetylglucosaminylglycopeptide beta-1,4-galactosyltransferase, Golgi
   keratan sulfate I biosynthesis, precursor 5 + UDP-D-galactose(2-) => proton + keratan sulfate I biosynthesis, precursor 6 + UDP(3-)  (Golgi apparatus)
   Genes: HGNC:924 or HGNC:925 or HGNC:926 or HGNC:928

29. N-acetyllactosaminide beta-1,3-N-acetylglucosaminyltransferase, Golgi apparatus
   keratan sulfate I biosynthesis, precursor 6 + UDP-N-acetyl-alpha-D-glucosamine(2-) => proton + keratan sulfate I biosynthesis, precursor 7 + UDP(3-)  (Golgi apparatus)
   Genes: HGNC:15683 or HGNC:24139 or HGNC:15685 or HGNC:21727 or HGNC:24139 or HGNC:18811 or HGNC:13528 or HGNC:15629 or HGNC:15629

30. galactose/N-acetylglucosamine 6-O-sulfotransferase, Golgi apparatus
   keratan sulfate I biosynthesis, precursor 7 + 3'-phosphonato-5'-adenylyl sulfate(4-) => proton + keratan sulfate I biosynthesis, precursor 8 + adenosine 3',5'-bismonophosphate(4-)  (Golgi apparatus)
   Genes: HGNC:1970 or HGNC:1972 or HGNC:1973 or HGNC:6938

31. beta-N-acetylglucosaminylglycopeptide beta-1,4-galactosyltransferase, Golgi
   keratan sulfate I biosynthesis, precursor 8 + UDP-D-galactose(2-) => proton + keratan sulfate I biosynthesis, precursor 9 + UDP(3-)  (Golgi apparatus)
   Genes: HGNC:924 or HGNC:925 or HGNC:926 or HGNC:928

32. N-acetyllactosaminide beta-1,3-N-acetylglucosaminyltransferase, Golgi apparatus
   keratan sulfate I biosynthesis, precursor 9 + UDP-N-acetyl-alpha-D-glucosamine(2-) => proton + keratan sulfate I biosynthesis, precursor 10 + UDP(3-)  (Golgi apparatus)
   Genes: HGNC:15683 or HGNC:24139 or HGNC:15685 or HGNC:21727 or HGNC:24139 or HGNC:18811 or HGNC:13528 or HGNC:15629 or HGNC:15629

33. galactose/N-acetylglucosamine 6-O-sulfotransferase, Golgi apparatus
   keratan sulfate I biosynthesis, precursor 10 + 3'-phosphonato-5'-adenylyl sulfate(4-) => proton + keratan sulfate I biosynthesis, precursor 11 + adenosine 3',5'-bismonophosphate(4-)  (Golgi apparatus)
   Genes: HGNC:1970 or HGNC:1972 or HGNC:1973 or HGNC:6938

34. beta-N-acetylglucosaminylglycopeptide beta-1,4-galactosyltransferase, Golgi
   keratan sulfate I biosynthesis, precursor 11 + UDP-D-galactose(2-) => proton + keratan sulfate I biosynthesis, precursor 12 + UDP(3-)  (Golgi apparatus)
   Genes: HGNC:924 or HGNC:925 or HGNC:926 or HGNC:928

35. N-acetyllactosaminide beta-1,3-N-acetylglucosaminyltransferase, Golgi apparatus
   keratan sulfate I biosynthesis, precursor 12 + UDP-N-acetyl-alpha-D-glucosamine(2-) => proton + keratan sulfate I biosynthesis, precursor 13 + UDP(3-)  (Golgi apparatus)
   Genes: HGNC:15683 or HGNC:24139 or HGNC:15685 or HGNC:21727 or HGNC:24139 or HGNC:18811 or HGNC:13528 or HGNC:15629 or HGNC:15629

36. galactose/N-acetylglucosamine 6-O-sulfotransferase, Golgi apparatus
   keratan sulfate I biosynthesis, precursor 13 + 3'-phosphonato-5'-adenylyl sulfate(4-) => proton + keratan sulfate I biosynthesis, precursor 14 + adenosine 3',5'-bismonophosphate(4-)  (Golgi apparatus)
   Genes: HGNC:1970 or HGNC:1972 or HGNC:1973 or HGNC:6938

37. beta-N-acetylglucosaminylglycopeptide beta-1,4-galactosyltransferase, Golgi
   keratan sulfate I biosynthesis, precursor 14 + UDP-D-galactose(2-) => proton + keratan sulfate I biosynthesis, precursor 15 + UDP(3-)  (Golgi apparatus)
   Genes: HGNC:924 or HGNC:925 or HGNC:926 or HGNC:928

38. N-acetyllactosaminide beta-1,3-N-acetylglucosaminyltransferase, Golgi apparatus
   keratan sulfate I biosynthesis, precursor 15 + UDP-N-acetyl-alpha-D-glucosamine(2-) => proton + keratan sulfate I biosynthesis, precursor 16 + UDP(3-)  (Golgi apparatus)
   Genes: HGNC:21727 or HGNC:15683 or HGNC:13528 or HGNC:24139 or HGNC:15629 or HGNC:24139 or HGNC:15629 or HGNC:15685 or HGNC:18811

39. galactose/N-acetylglucosamine 6-O-sulfotransferase, Golgi apparatus
   keratan sulfate I biosynthesis, precursor 16 + 3'-phosphonato-5'-adenylyl sulfate(4-) => proton + keratan sulfate I biosynthesis, precursor 17 + adenosine 3',5'-bismonophosphate(4-)  (Golgi apparatus)
   Genes: HGNC:1970 or HGNC:1972 or HGNC:1973 or HGNC:6938

40. beta-N-acetylglucosaminylglycopeptide beta-1,4-galactosyltransferase, Golgi
   keratan sulfate I biosynthesis, precursor 17 + UDP-D-galactose(2-) => proton + keratan sulfate I biosynthesis, precursor 18 + UDP(3-)  (Golgi apparatus)
   Genes: HGNC:924 or HGNC:925 or HGNC:926 or HGNC:928

41. N-acetyllactosaminide beta-1,3-N-acetylglucosaminyltransferase, Golgi apparatus
   keratan sulfate I biosynthesis, precursor 18 + UDP-N-acetyl-alpha-D-glucosamine(2-) => proton + keratan sulfate I biosynthesis, precursor 19 + UDP(3-)  (Golgi apparatus)
   Genes: HGNC:15683 or HGNC:15629 or HGNC:15685 or HGNC:21727 or HGNC:24139 or HGNC:18811 or HGNC:24139 or HGNC:13528 or HGNC:15629

42. galactose/N-acetylglucosamine 6-O-sulfotransferase, Golgi apparatus
   keratan sulfate I biosynthesis, precursor 19 + 3'-phosphonato-5'-adenylyl sulfate(4-) => proton + keratan sulfate I biosynthesis, precursor 20 + adenosine 3',5'-bismonophosphate(4-)  (Golgi apparatus)
   Genes: HGNC:1970 or HGNC:1972 or HGNC:1973 or HGNC:6938

43. beta-N-acetylglucosaminylglycopeptide beta-1,4-galactosyltransferase, Golgi
   keratan sulfate I biosynthesis, precursor 20 + UDP-D-galactose(2-) => proton + keratan sulfate I biosynthesis, precursor 21 + UDP(3-)  (Golgi apparatus)
   Genes: HGNC:924 or HGNC:925 or HGNC:926 or HGNC:928

44. N-acetyllactosaminide beta-1,3-N-acetylglucosaminyltransferase, Golgi apparatus
   keratan sulfate I biosynthesis, precursor 21 + UDP-N-acetyl-alpha-D-glucosamine(2-) => proton + keratan sulfate I biosynthesis, precursor 22 + UDP(3-)  (Golgi apparatus)
   Genes: HGNC:15683 or HGNC:24139 or HGNC:15685 or HGNC:21727 or HGNC:24139 or HGNC:18811 or HGNC:13528 or HGNC:15629 or HGNC:15629

45. galactose/N-acetylglucosamine 6-O-sulfotransferase, Golgi apparatus
   keratan sulfate I biosynthesis, precursor 22 + 3'-phosphonato-5'-adenylyl sulfate(4-) => proton + keratan sulfate I biosynthesis, precursor 23 + adenosine 3',5'-bismonophosphate(4-)  (Golgi apparatus)
   Genes: HGNC:1970 or HGNC:1972 or HGNC:1973 or HGNC:6938

46. beta-N-acetylglucosaminylglycopeptide beta-1,4-galactosyltransferase, Golgi
   keratan sulfate I biosynthesis, precursor 23 + UDP-D-galactose(2-) => proton + keratan sulfate I biosynthesis, precursor 24 + UDP(3-)  (Golgi apparatus)
   Genes: HGNC:924 or HGNC:925 or HGNC:926 or HGNC:928

47. N-acetyllactosaminide beta-1,3-N-acetylglucosaminyltransferase, Golgi apparatus
   keratan sulfate I biosynthesis, precursor 24 + UDP-N-acetyl-alpha-D-glucosamine(2-) => proton + keratan sulfate I biosynthesis, precursor 25 + UDP(3-)  (Golgi apparatus)
   Genes: HGNC:15683 or HGNC:24139 or HGNC:15685 or HGNC:21727 or HGNC:24139 or HGNC:18811 or HGNC:13528 or HGNC:15629 or HGNC:15629

48. galactose/N-acetylglucosamine 6-O-sulfotransferase, Golgi apparatus
   keratan sulfate I biosynthesis, precursor 25 + 3'-phosphonato-5'-adenylyl sulfate(4-) => proton + keratan sulfate I biosynthesis, precursor 26 + adenosine 3',5'-bismonophosphate(4-)  (Golgi apparatus)
   Genes: HGNC:1970 or HGNC:1972 or HGNC:1973 or HGNC:6938

49. beta-N-acetylglucosaminylglycopeptide beta-1,4-galactosyltransferase, Golgi
   keratan sulfate I biosynthesis, precursor 26 + UDP-D-galactose(2-) => proton + keratan sulfate I biosynthesis, precursor 27 + UDP(3-)  (Golgi apparatus)
   Genes: HGNC:924 or HGNC:925 or HGNC:926 or HGNC:928

50. N-acetyllactosaminide beta-1,3-N-acetylglucosaminyltransferase, Golgi apparatus
   keratan sulfate I biosynthesis, precursor 27 + UDP-N-acetyl-alpha-D-glucosamine(2-) => proton + keratan sulfate I biosynthesis, precursor 28 + UDP(3-)  (Golgi apparatus)
   Genes: HGNC:15683 or HGNC:24139 or HGNC:15685 or HGNC:21727 or HGNC:24139 or HGNC:18811 or HGNC:13528 or HGNC:15629 or HGNC:15629

51. galactose/N-acetylglucosamine 6-O-sulfotransferase, Golgi apparatus
   keratan sulfate I biosynthesis, precursor 28 + 3'-phosphonato-5'-adenylyl sulfate(4-) => proton + keratan sulfate I biosynthesis, precursor 29 + adenosine 3',5'-bismonophosphate(4-)  (Golgi apparatus)
   Genes: HGNC:1970 or HGNC:1972 or HGNC:1973 or HGNC:6938

52. beta-N-acetylglucosaminylglycopeptide beta-1,4-galactosyltransferase, Golgi
   keratan sulfate I biosynthesis, precursor 29 + UDP-D-galactose(2-) => proton + keratan sulfate I biosynthesis, precursor 30 + UDP(3-)  (Golgi apparatus)
   Genes: HGNC:924 or HGNC:925 or HGNC:926 or HGNC:928

53. N-acetyllactosaminide beta-1,3-N-acetylglucosaminyltransferase, Golgi apparatus
   keratan sulfate I biosynthesis, precursor 30 + UDP-N-acetyl-alpha-D-glucosamine(2-) => proton + keratan sulfate I biosynthesis, precursor 31 + UDP(3-)  (Golgi apparatus)
   Genes: HGNC:15683 or HGNC:24139 or HGNC:15685 or HGNC:21727 or HGNC:24139 or HGNC:18811 or HGNC:13528 or HGNC:15629 or HGNC:15629

54. galactose/N-acetylglucosamine 6-O-sulfotransferase, Golgi apparatus
   keratan sulfate I biosynthesis, precursor 31 + 3'-phosphonato-5'-adenylyl sulfate(4-) => proton + keratan sulfate I biosynthesis, precursor 32 + adenosine 3',5'-bismonophosphate(4-)  (Golgi apparatus)
   Genes: HGNC:1970 or HGNC:1972 or HGNC:1973 or HGNC:6938

55. beta-N-acetylglucosaminylglycopeptide beta-1,4-galactosyltransferase, Golgi
   keratan sulfate I biosynthesis, precursor 32 + UDP-D-galactose(2-) => proton + keratan sulfate I biosynthesis, precursor 33 + UDP(3-)  (Golgi apparatus)
   Genes: HGNC:924 or HGNC:925 or HGNC:926 or HGNC:928

56. N-acetyllactosaminide beta-1,3-N-acetylglucosaminyltransferase, Golgi apparatus
   keratan sulfate I biosynthesis, precursor 33 + UDP-N-acetyl-alpha-D-glucosamine(2-) => proton + keratan sulfate I biosynthesis, precursor 34 + UDP(3-)  (Golgi apparatus)
   Genes: HGNC:15683 or HGNC:24139 or HGNC:15685 or HGNC:21727 or HGNC:24139 or HGNC:18811 or HGNC:13528 or HGNC:15629 or HGNC:15629

57. galactose/N-acetylglucosamine 6-O-sulfotransferase, Golgi apparatus
   keratan sulfate I biosynthesis, precursor 34 + 3'-phosphonato-5'-adenylyl sulfate(4-) => proton + keratan sulfate I biosynthesis, precursor 35 + adenosine 3',5'-bismonophosphate(4-)  (Golgi apparatus)
   Genes: HGNC:1970 or HGNC:1972 or HGNC:1973 or HGNC:6938

58. beta-N-acetylglucosaminylglycopeptide beta-1,4-galactosyltransferase, Golgi
   keratan sulfate I biosynthesis, precursor 35 + UDP-D-galactose(2-) => proton + keratan sulfate I biosynthesis, precursor 36 + UDP(3-)  (Golgi apparatus)
   Genes: HGNC:924 or HGNC:925 or HGNC:926 or HGNC:928

59. galactose/N-acetylglucosamine 6-O-sulfotransferase, Golgi apparatus
   keratan sulfate I biosynthesis, precursor 36 + 3'-phosphonato-5'-adenylyl sulfate(4-) => proton + keratan sulfate I + adenosine 3',5'-bismonophosphate(4-)  (Golgi apparatus)
   Genes: HGNC:1969 or HGNC:1971

Genes: HGNC:15683, HGNC:15629, HGNC:15685, HGNC:21727, HGNC:24139, HGNC:18811, HGNC:13528, HGNC:924, HGNC:925, HGNC:926, HGNC:928, HGNC:10862, HGNC:10863, HGNC:10864, HGNC:10866, HGNC:1970, HGNC:1972, HGNC:1973, HGNC:6938, HGNC:1969, HGNC:1971

Subsystem: Keratan sulfate biosynthesis